Butanoate metabolism - Pseudomonas chlororaphis subsp. aurantiaca
KEGG pathway pcp00650
Organism: Pseudomonas chlororaphis subsp. aurantiaca (Prokaryotes > Bacteria > other Gammaproteobacteria > Pseudomonas)
Projected from a reference pathway through KEGG orthologs, so not all of it need apply to this organism.
Class: Metabolism > Carbohydrate metabolism

GABA (gamma-Aminobutyrate) shunt (module M00027, partly present):
1. L-Glutamate => 4-Aminobutanoate. Reaction R00261. No gene is listed for this step.
2. 4-Aminobutanoate <=> Succinate semialdehyde. 4-Aminobutanoate + 2-Oxoglutarate <=> Succinate semialdehyde + L-Glutamate (R01648, EC 2.6.1.19). Catalysed by 4-aminobutyrate aminotransferase / (S)-3-amino-2-methylpropionate transaminase / 5-aminovalerate transaminase: JM49_06785; 5-aminovalerate/4-aminobutyrate aminotransferase: JM49_29495.
3. Succinate semialdehyde => Succinate. Succinate semialdehyde + NAD+ + H2O <=> Succinate + NADH + H+ (R00713, EC 1.2.1.16). Catalysed by succinate-semialdehyde dehydrogenase / glutarate-semialdehyde dehydrogenase: gabD (JM49_29500). Alternatively: Succinate semialdehyde + NADP+ + H2O <=> Succinate + NADPH + H+ (R00714, EC 1.2.1.16, 1.2.1.79). Catalysed by succinate-semialdehyde dehydrogenase / glutarate-semialdehyde dehydrogenase: gabD.

Ketone body biosynthesis, acetyl-CoA => acetoacetate/3-hydroxybutyrate/acetone (module M00088, partly present):
1. Acetyl-CoA <=> Acetoacetyl-CoA. 2 Acetyl-CoA <=> CoA + Acetoacetyl-CoA (R00238, EC 2.3.1.9). Catalysed by acetyl-CoA C-acetyltransferase: JM49_04975, JM49_15675, JM49_19220, JM49_21065, JM49_26870.
2. Acetoacetyl-CoA + Acetyl-CoA => (S)-3-Hydroxy-3-methylglutaryl-CoA. Reaction R01978. No gene is listed for this step.
3. (S)-3-Hydroxy-3-methylglutaryl-CoA => Acetoacetate + Acetyl-CoA. (S)-3-Hydroxy-3-methylglutaryl-CoA <=> Acetyl-CoA + Acetoacetate (R01360, EC 4.1.3.4). Catalysed by hydroxymethylglutaryl-CoA lyase: JM49_11470.
4. Acetoacetate <=> (R)-3-Hydroxybutanoate. (R)-3-Hydroxybutanoate + NAD+ <=> Acetoacetate + NADH + H+ (R01361, EC 1.1.1.30). Catalysed by 3-hydroxybutyrate dehydrogenase: JM49_12510.
5. From the product of step 3: Acetoacetate => Acetone. Reaction R01366. No gene is listed for this step.

Further reactions:
- Acetoacetate <=> Acetoacetyl-CoA. Succinyl-CoA + Acetoacetate <=> Succinate + Acetoacetyl-CoA (R00410, EC 2.8.3.5). Catalysed by 3-oxoacid CoA-transferase subunit A: JM49_19210; 3-oxoacid CoA-transferase subunit B: JM49_19215.
- Acetoacetate => Acetoacetyl-CoA. ATP + Acetoacetate + CoA <=> AMP + Diphosphate + Acetoacetyl-CoA (R01357, EC 6.2.1.16). Catalysed by acetoacetyl-CoA synthetase: JM49_12505.
- Succinate <=> Fumarate. Quinone + Succinate <=> Hydroquinone + Fumarate (R02164, EC 1.3.5.1). Catalysed by succinate dehydrogenase flavoprotein subunit: sdhA (JM49_21720); succinate dehydrogenase iron-sulfur subunit: sdhB (JM49_21715); succinate dehydrogenase cytochrome b subunit: JM49_21730; succinate dehydrogenase membrane anchor subunit: JM49_21725.
- Pyruvate => (S)-2-Acetolactate. (S)-2-Acetolactate + CO2 <=> 2 Pyruvate (R00226, EC 2.2.1.6). Catalysed by acetolactate synthase I/II/III large subunit: JM49_05120, JM49_07165; acetolactate synthase I/III small subunit: ilvH (JM49_05125).
- (R)-Acetoin <=> (R,R)-Butane-2,3-diol. (R,R)-Butane-2,3-diol + NAD+ <=> (R)-Acetoin + NADH + H+ (R02946, EC 1.1.1.4). Catalysed by (R,R)-butanediol dehydrogenase / meso-butanediol dehydrogenase / diacetyl reductase: JM49_14035, JM49_19760.
- Diacetyl => (R)-Acetoin. (R)-Acetoin + NAD+ <=> Diacetyl + NADH + H+ (R02855, EC 1.1.1.303). Catalysed by (R,R)-butanediol dehydrogenase / meso-butanediol dehydrogenase / diacetyl reductase: JM49_14035, JM49_19760.
- Butanoyl-CoA => Crotonoyl-CoA. Butanoyl-CoA + FAD <=> FADH2 + Crotonoyl-CoA (R01175, EC 1.3.8.1). Catalysed by butyryl-CoA dehydrogenase: JM49_15670.
- Crotonoyl-CoA => Butanoyl-CoA. Butanoyl-CoA + NAD+ <=> Crotonoyl-CoA + NADH + H+ (R01171, EC 1.3.1.44). Catalysed by enoyl-[acyl-carrier protein] reductase / trans-2-enoyl-CoA reductase (NAD+): JM49_17215.
- Crotonoyl-CoA <=> (S)-3-Hydroxybutanoyl-CoA. (S)-3-Hydroxybutanoyl-CoA <=> Crotonoyl-CoA + H2O (R03026, EC 4.2.1.17). Catalysed by enoyl-CoA hydratase: JM49_15665; 3-hydroxyacyl-CoA dehydrogenase / enoyl-CoA hydratase / 3-hydroxybutyryl-CoA epimerase: JM49_21060; 3-hydroxyacyl-CoA dehydrogenase / enoyl-CoA hydratase / 3-hydroxybutyryl-CoA epimerase / enoyl-CoA isomerase: fadB (JM49_20500).
- (S)-3-Hydroxybutanoyl-CoA <=> Acetoacetyl-CoA. (S)-3-Hydroxybutanoyl-CoA + NAD+ <=> Acetoacetyl-CoA + NADH + H+ (R01975, EC 1.1.1.35). Catalysed by 3-hydroxyacyl-CoA dehydrogenase / enoyl-CoA hydratase / 3-hydroxybutyryl-CoA epimerase: JM49_21060; 3-hydroxyacyl-CoA dehydrogenase / enoyl-CoA hydratase / 3-hydroxybutyryl-CoA epimerase / enoyl-CoA isomerase: fadB; 3-hydroxyacyl-CoA dehydrogenase: JM49_15355.
- (S)-3-Hydroxybutanoyl-CoA <=> Acetoacetyl-CoA. (S)-3-Hydroxybutanoyl-CoA + NADP+ <=> Acetoacetyl-CoA + NADPH + H+ (R01976, EC 1.1.1.157). Catalysed by 3-hydroxybutyryl-CoA dehydrogenase: JM49_19795.
- (S)-3-Hydroxybutanoyl-CoA <=> (R)-3-Hydroxybutanoyl-CoA (R03276, EC 5.1.2.3). Catalysed by 3-hydroxyacyl-CoA dehydrogenase / enoyl-CoA hydratase / 3-hydroxybutyryl-CoA epimerase: JM49_21060; 3-hydroxyacyl-CoA dehydrogenase / enoyl-CoA hydratase / 3-hydroxybutyryl-CoA epimerase / enoyl-CoA isomerase: fadB.
- (R)-3-Hydroxybutanoyl-CoA <=> Crotonoyl-CoA. (R)-3-Hydroxybutanoyl-CoA <=> Crotonoyl-CoA + H2O (R03027, EC 4.2.1.55). Catalysed by 3-hydroxybutyryl-CoA dehydratase: JM49_07910.
- (R)-3-Hydroxybutanoyl-CoA <=> Poly-beta-hydroxybutyrate. n (R)-3-Hydroxybutanoyl-CoA <=> Poly-beta-hydroxybutyrate + n CoA (R04254, EC 2.3.1.304). Catalysed by poly[(R)-3-hydroxyalkanoate] polymerase subunit PhaC: JM49_28170, JM49_28180.
- 2-Hydroxyglutarate <=> 2-Hydroxyglutaryl-CoA. Acetyl-CoA + 2-Hydroxyglutarate <=> Acetate + 2-Hydroxyglutaryl-CoA (R04000, EC 2.8.3.12). Catalysed by glutaconate CoA-transferase, subunit A: JM49_23600; glutaconate CoA-transferase, subunit B: JM49_23595.
- Succinyl-CoA <=> Succinate. Succinyl-CoA + Acetate <=> Acetyl-CoA + Succinate (R10343, EC 2.8.3.18). Catalysed by succinyl-CoA:acetate CoA-transferase: JM49_29985.
- meso-2,3-Butanediol <=> (S)-Acetoin. meso-2,3-Butanediol + NAD+ <=> (S)-Acetoin + NADH + H+ (R10504, EC 1.1.1.-). Catalysed by (R,R)-butanediol dehydrogenase / meso-butanediol dehydrogenase / diacetyl reductase: JM49_14035, JM49_19760.
